One subsystem of Path2Models BMID000000142290, a genome-scale metabolic model of Deinococcus gobiensis (strain DSM 21396 / JCM 16679 / CGMCC 1.7299 / I-0): 29 reactions and 27 genes.
The model assigns no subsystems; reactions are grouped by the KEGG pathway of their KEGG reaction, so a group may be only a fragment of its pathway. Arrows are two-way because the pipeline did not curate directions.

reaction | equation | compartment | EC | gene rule | PMID
5-phosphoribosylamine:diphosphate phospho-alpha-D-ribosyltransferase (glutamate-amidating) | H2O + L-glutamine zwitterion + 5-phosphoribosyl diphosphate ⇌ diphosphate(3-) + 5-phosphonato-D-ribosylaminium(1-) + L-glutamate | intracellular | 2.4.2.14 | DGo_CA2865 | -
hydrogen-carbonate:L-glutamine amido-ligase (ADP-forming, carbamate-phosphorylating) | H2O + 2 ATP + L-glutamine zwitterion + bicarbonate ⇌ 2 H(+) + carbamoyl phosphate(2-) + 2 ADP + L-glutamate + phosphate | intracellular | 6.3.5.5 | DGo_CA0382 or DGo_CA0398 | -
carbamoyl-phosphate:L-aspartate carbamoyltransferase | H(+) + N-carbamoyl-L-aspartate(2-) + phosphate ⇌ carbamoyl phosphate(2-) + L-aspartate(1-) | intracellular | 2.1.3.2 | DGo_CA2069 | -
IMP:L-aspartate ligase (GDP-forming) | H(+) + IMP(2-) + L-aspartate(1-) + GTP ⇌ 2 H(+) + GDP(2-) + N(6)-(1,2-dicarboxylatoethyl)-AMP(4-) + phosphate | intracellular | 6.3.4.4 | DGo_CA2731 | -
N6-(1,2-dicarboxyethyl)AMP AMP-lyase (fumarate-forming) | AMP + fumarate(2-) ⇌ N(6)-(1,2-dicarboxylatoethyl)-AMP(4-) | intracellular | 4.3.2.2 | DGo_CA1347 | -
L-Asparagine amidohydrolase | NH4(+) + L-aspartate(1-) ⇌ L-asparagine zwitterion + H2O | intracellular | 3.5.1.1, 3.5.1.38, 3.5.5.4 | DGo_CA2674 | -
L-aspartate:ammonia ligase (AMP-forming) | H(+) + diphosphate(3-) + AMP + L-asparagine zwitterion ⇌ NH4(+) + ATP + L-aspartate(1-) | intracellular | 6.3.1.1, 6.3.5.4 | DGo_CA2674 | -
aspartate racemase | D-aspartate(1-) ⇌ L-aspartate(1-) | intracellular | 5.1.1.13 | DGo_CA2686 | -
L-Aspartate:2-oxoglutarate aminotransferase | oxaloacetate + L-glutamate ⇌ 2-oxoglutarate + L-aspartate(1-) | intracellular | 2.6.1.1 | DGo_CA0840 | -
L-Glutamate:NADP+ oxidoreductase (transaminating) | H(+) + 2-oxoglutarate + L-glutamine zwitterion + NADPH ⇌ NADP(+) + 2 L-glutamate | intracellular | 1.4.1.13 | DGo_CA0189 or DGo_CA0190 or DGo_CA0640 or DGo_CA0840 or DGo_CA2093 or DGo_CA2094 | -
L-glutamate:NAD+ oxidoreductase (transaminating) | H(+) + NADH(2-) + 2-oxoglutarate + L-glutamine zwitterion ⇌ NAD(+) + 2 L-glutamate | intracellular | 1.4.1.14 | DGo_CA0189 or DGo_CA0190 or DGo_CA0640 or DGo_CA0840 or DGo_CA2093 or DGo_CA2094 | -
L-glutamate:NAD+ oxidoreductase (deaminating) | H2O + NAD(+) + L-glutamate ⇌ H(+) + NADH(2-) + NH4(+) + 2-oxoglutarate | intracellular | 1.4.1.2, 1.4.1.3, 1.4.1.4 | DGo_CA2093 or DGo_CA2094 or DGo_CA0189 or DGo_CA0190 or DGo_CA0640 or DGo_CA0840 | -
L-Glutamate:NADP+ oxidoreductase (deaminating) | H2O + NADP(+) + L-glutamate ⇌ H(+) + NH4(+) + 2-oxoglutarate + NADPH | intracellular | 1.4.1.13, 1.4.1.2, 1.4.1.3, 1.4.1.4 | DGo_CA2093 or DGo_CA2094 or DGo_CA0189 or DGo_CA0190 or DGo_CA0640 or DGo_CA0840 | -
4-aminobutanoate:2-oxoglutarate aminotransferase | 4-oxobutanoate + L-glutamate ⇌ 4-aminobutanoate + 2-oxoglutarate | intracellular | 2.6.1.19 | DGo_CA2024 | -
4-aminobutyrate transaminase (pyruvate dependent) | 4-oxobutanoate + L-alanine zwitterion ⇌ 4-aminobutanoate + pyruvate | intracellular | 2.6.1.-, 2.6.1.96 | DGo_CA2024 | -
L-Alanine:glyoxylate aminotransferase | pyruvate + glycine ⇌ L-alanine zwitterion + glyoxylate | intracellular | 2.6.1.44 | DGo_CA1580 or DGo_CA2099 | -
L-Alanine:NAD+ oxidoreductase (deaminating) | H2O + L-alanine zwitterion + NAD(+) ⇌ H(+) + NADH(2-) + NH4(+) + pyruvate | intracellular | 1.4.1.1 | DGo_CA2099 or DGo_CA1580 | -
Succinate-semialdehyde:NAD+ oxidoreductase | 2 H(+) + NADH(2-) + succinate(2-) ⇌ 4-oxobutanoate + H2O + NAD(+) | intracellular | 1.2.1.16, 1.2.1.24 | DGo_CA0620 | -
(S)-1-pyrroline-5-carboxylate:NAD+ oxidoreductase | 2 H2O + (S)-1-pyrroline-5-carboxylate + NAD(+) ⇌ H(+) + NADH(2-) + L-glutamate | intracellular | 1.5.1.-, 1.5.1.12 | DGo_CA1424 or DGo_CA2361 | -
L-Glutamate:ammonia ligase (ADP-forming) | H(+) + L-glutamine zwitterion + ADP + phosphate ⇌ NH4(+) + ATP + L-glutamate | intracellular | 6.3.1.2 | DGo_CA1035 or DGo_CA1036 | -
(S)-1-pyrroline-5-carboxylate:NADP+ oxidoreductase | 2 H2O + (S)-1-pyrroline-5-carboxylate + NADP(+) ⇌ H(+) + NADPH + L-glutamate | intracellular | 1.5.1.12 | DGo_CA1424 or DGo_CA2361 | -
L-glutamine:D-fructose-6-phosphate isomerase (deaminating) | L-glutamine zwitterion + beta-D-fructofuranose 6-phosphate(2-) ⇌ 2-ammonio-2-deoxy-D-glucopyranose 6-phosphate(1-) + L-glutamate | intracellular | 2.6.1.16 | DGo_CA0187 or DGo_CA0618 or DGo_CA0160 | -
L-Glutamine amidohydrolase | H2O + L-glutamine zwitterion ⇌ NH4(+) + L-glutamate | intracellular | 1.4.1.13, 1.4.7.1, 3.5.1.2, 3.5.1.38, 4.3.3.6, 6.3.5.4, 6.3.5.5 | DGo_CA1035 or DGo_CA1036 | -
L-aspartate:L-glutamine amido-ligase (AMP-forming) | H2O + ATP + L-glutamine zwitterion + L-aspartate(1-) ⇌ H(+) + diphosphate(3-) + AMP + L-asparagine zwitterion + L-glutamate | intracellular | 6.3.5.4 | DGo_CA2674 or DGo_CA0189 or DGo_CA0190 or DGo_CA0640 | -
L-Alanine:2-oxoglutarate aminotransferase | pyruvate + L-glutamate ⇌ 2-oxoglutarate + L-alanine zwitterion | intracellular | 2.6.1.2 | DGo_CA1580 or DGo_CA2099 or DGo_CA0840 | -
L-alanine:oxaloacetate aminotransferase | pyruvate + L-aspartate(1-) ⇌ L-alanine zwitterion + oxaloacetate | intracellular | 2.6.1.12 | DGo_CA1580 or DGo_CA2099 | -
L-Citrulline:L-aspartate ligase (AMP-forming) | H(+) + diphosphate(3-) + AMP + (N(omega)-L-arginino)succinate(1-) ⇌ L-citrulline zwitterion + ATP + L-aspartate(1-) | intracellular | 6.3.4.5 | DGo_CA0387 | -
Succinate-semialdehyde:NADP+ oxidoreductase | 2 H(+) + succinate(2-) + NADPH ⇌ 4-oxobutanoate + H2O + NADP(+) | intracellular | 1.2.1.16, 1.2.1.79 | DGo_CA0620 | -
2-(Nomega-L-arginino)succinate arginine-lyase (fumarate-forming) | L-argininium(1+) + fumarate(2-) ⇌ (N(omega)-L-arginino)succinate(1-) | intracellular | 4.3.2.1 | DGo_CA0392 | -

Subsystem: Alanine, aspartate and glutamate metabolism